One subsystem of Ruminococcus flavefaciens FD-1 (cgj-tang/MAMBO_MCMC_run), a genome-scale metabolic model of Ruminococcus flavefaciens: 33 reactions and 9 genes.
The model file names no subsystems; reactions are grouped by the subsystem or pathway that their identifiers have in BiGG, VMH, KEGG or MetaCyc, so a group may be only a fragment of its pathway.

reaction | equation | compartment | EC | gene rule | PMID
R07384 | CMP + 2 H+ + Plasmenylethanolamine <=> 1-Alkenyl-2-acylglycerol + CDP-ethanolamine(1-) | cytosol | - | g.2724.peg.1120 | -
CDP-glycerol polyglycerophosphate glycerophosphotransferase | N-Acetyl-beta-D-mannosaminyl-1,4-N-acetyl-D- glucosaminyldiphosphoundecaprenol + 45 CDPglycerol <=> 45 CMP + 45 H+ + Prenol-45n teichoic acid | cytosol | - | g.2724.peg.859 | -
D-alanine-polyphosphoribitol ligase | 45 D-alanine + 45 ATP + Prenol-45n teichoic acid => 45 AMP + 45 H2O + 45 Diphosphate + Prenol-45n teichoic acid-alanine substituted | cytosol | - | Unknown | -
Teichoic acid D-alanine substituted export | Peptidoglycan polymer (n-1 subunits) + Prenol-45n teichoic acid-alanine substituted <=> glycerol teichoic acid (n=45), linked, D-ala substituted + Undecaprenyl phosphate | cytosol | - | g.2724.peg.3840 or g.2724.peg.992 | -
Teichoic acid glucose substituted export | Peptidoglycan polymer (n-1 subunits) + Prenol-45n teichoic acid-glucose substituted <=> glycerol teichoic acid (n=45), linked, glucose substituted + Undecaprenyl phosphate | cytosol | - | g.2724.peg.992 or g.2724.peg.3840 | -
Teichoic acid unsubstituted export | Peptidoglycan polymer (n-1 subunits) + Prenol-45n teichoic acid <=> glycerol teichoic acid (n=45), linked, unsubstituted + Undecaprenyl phosphate | cytosol | - | g.2724.peg.992 or g.2724.peg.3840 | -
Polyglycerol-phosphate alpha-glucosyltransferase | Prenol-45n teichoic acid + 45 UDPglucose <=> 45 H+ + Prenol-45n teichoic acid-glucose substituted + 45 UDP | cytosol | - | Unknown | -
Hexadecanoyl(palmitoyl)-glycerol-3-phosphate O-acyltransferase | Glycerol 3-phosphate + fa6coa,Iso-C16:0 CoA Isohexadecanoyl-CoA <=> 1-hexadecanoyl-sn-glycerol 3-phosphate + CoA | cytosol | - | g.2724.peg.3362 and (g.2724.peg.904 or g.2724.peg.3755) | -
isoheptadecanoyl-UDP-glucosyltransferase (monoglucosyl) | 1,2-Diisoheptadecanoyl-sn-glycerol + UDPglucose <=> H+ + Monoglucosyl-1,2 diisoheptadecanoylglycerol + UDP | cytosol | - | Unknown | -
isoheptadecanoyl-UDP-glucosyltransferase (diglucosyl) | Monoglucosyl-1,2 diisoheptadecanoylglycerol + UDPglucose <=> Diglucosyl-1,2 diisoheptadecanoylglycerol + H+ + UDP | cytosol | - | Unknown | -
isoheptadecanoyl-lipoteichoic acid synthesis (n=24), linked, unsubstituted | 24 CDPglycerol + Diglucosyl-1,2 diisoheptadecanoylglycerol <=> 24 CMP + 24 H+ + Isoheptadecanoyllipoteichoic acid (n=24), linked, unsubstituted | cytosol | 2.7.8.12 | g.2724.peg.859 | -
Isoheptadecanoyl-lipoteichoic acid synthesis n=24 linked glucose substituted | Isoheptadecanoyllipoteichoic acid (n=24), linked, unsubstituted + 24 UDPglucose <=> 24 H+ + Isoheptadecanoyllipoteichoic acid (n=24), linked, glucose substituted + 24 UDP | cytosol | - | Unknown | -
Isoheptadecanoyl-lipoteichoic acid synthesis n=24 unlinked D-alanine substituted | 24 D-alanine + 24 ATP + Isoheptadecanoyllipoteichoic acid (n=24), linked, unsubstituted => 24 AMP + 24 H2O + Isoheptadecanoyllipoteichoic acid (n=24), linked, D-alanine substituted + 24 Diphosphate | cytosol | - | Unknown | -
isoheptadecanoyl-lipoteichoic acid synthesis (n=24), linked, N-acetylglucosamine substituted | Isoheptadecanoyllipoteichoic acid (n=24), linked, unsubstituted + 24 UDP-N-acetyl-alpha-D-glucosamine(2-) <=> 24 H+ + Isoheptadecanoyllipoteichoic acid (n=24), linked, N-acetyl-D-glucosamine + 24 UDP | cytosol | 2.7.8.- | Unknown | -
Peptidoglycan subunit synthesis | Peptidoglycan polymer (n-1 subunits) + H+ + Undecaprenyl-diphospho-N-acetylmuramoyl-(N-acetylglucosamine)-L-ala-D-glu-meso-2,6-diaminopimeloyl-D-ala-D-ala => Peptidoglycan polymer (n subunits) + CO2 + Undecaprenyl diphosphate | cytosol | - | g.2724.peg.3726 | -
Stearoyl-UDP-glucosyltransferase monoglucosyl | 1,2-Diacyl-sn-glycerol (dioctadecanoyl, n-C18:0) + UDPglucose => H+ + Monoglucosyl-1,2 distearoylglycerol + UDP | cytosol | - | Unknown | -
Stearoyl-UDP-glucosyltransferase diglucosyl | Monoglucosyl-1,2 distearoylglycerol + UDPglucose => Diglucosyl-1,2 distearoylglycerol + H+ + UDP | cytosol | - | Unknown | -
stearoyl-lipoteichoic acid synthesis (n=24), linked, unsubstituted | 24 CDPglycerol + Diglucosyl-1,2 distearoylglycerol <=> 24 CMP + 24 H+ + Stearoyllipoteichoic acid (n=24), linked, unsubstituted | cytosol | 2.7.8.12 | g.2724.peg.859 | -
Stearoyl-lipoteichoic acsd synthesis n=24 linked glucose substituted | Stearoyllipoteichoic acid (n=24), linked, unsubstituted + 24 UDPglucose <=> 24 H+ + Stearoyllipoteichoic acid (n=24), linked, glucose substituted + 24 UDP | cytosol | - | Unknown | -
Stearoyl-lipoteichoic acid synthesis n=24 unlinked D-alanine substituted | 24 D-alanine + 24 ATP + Stearoyllipoteichoic acid (n=24), linked, unsubstituted => 24 AMP + 24 H2O + 24 Diphosphate + Stearoyllipoteichoic acid (n=24), linked, D-alanine substituted | cytosol | - | Unknown | -
stearoyl-lipoteichoic acid synthesis (n=24), linked, N-acetylglucosamine substituted | Stearoyllipoteichoic acid (n=24), linked, unsubstituted + 24 UDP-N-acetyl-alpha-D-glucosamine(2-) <=> 24 H+ + Stearoyllipoteichoic acid (n=24), linked, N-acetyl-D-glucosamine + 24 UDP | cytosol | 2.7.8.- | Unknown | -
Tetradecanoyl-CoA(myristoyl)-glycerol-3-phosphate O-acyltransferase | Glycerol 3-phosphate + Tetradecanoyl-CoA (n-C14:0CoA) <=> 1-tetradecanoyl-sn-glycerol 3-phosphate + CoA | cytosol | - | (g.2724.peg.3755 or g.2724.peg.904) and g.2724.peg.3362 | -
myristoyl-lipoteichoic acid synthesis (n=24), linked, unsubstituted | 24 CDPglycerol + Diglucosyl-1,2 dimyristoylglycerol <=> 24 CMP + 24 H+ + Myristoyllipoteichoic acid (n=24), linked, unsubstituted | cytosol | 2.7.8.12 | g.2724.peg.859 | -
palmitoyl-lipoteichoic acid synthesis (n=24), linked, unsubstituted | 24 CDPglycerol + Diglucosyl-1,2 dipalmitoylglycerol <=> 24 CMP + 24 H+ + Palmitoyllipoteichoic acid (n=24), linked, unsubstituted | cytosol | 2.7.8.12 | g.2724.peg.859 | -
anteisopentadecanoyl-lipoteichoic acid synthesis (n=24), linked, unsubstituted | 24 CDPglycerol + Diglucosyl-1,2 dianteisopentadecanoylglycerol <=> Anteisopentadecanoyllipoteichoic acid (n=24), linked, unsubstituted + 24 CMP + 24 H+ | cytosol | 2.7.8.12 | g.2724.peg.859 | -
anteisoheptadecanoyl-lipoteichoic acid synthesis (n=24), linked, unsubstituted | 24 CDPglycerol + Diglucosyl-1,2 dianteisoheptadecanoylglycerol <=> Anteisoheptadecanoyllipoteichoic acid (n=24), linked, unsubstituted + 24 CMP + 24 H+ | cytosol | 2.7.8.12 | g.2724.peg.859 | -
Anteisoheptadecanoyl-lipoteichoic acid synthesis n=24 linked glucose substituted | Anteisoheptadecanoyllipoteichoic acid (n=24), linked, unsubstituted + 24 UDPglucose <=> Anteisoheptadecanoyllipoteichoic acid (n=24), linked, glucose substituted + 24 H+ + 24 UDP | cytosol | - | Unknown | -
Anteisoheptadecanoyl-lipoteichoic acid synthesis n=24 unlinked D-alanine substituted | Anteisoheptadecanoyllipoteichoic acid (n=24), linked, unsubstituted + 24 D-alanine + 24 ATP => Anteisoheptadecanoyllipoteichoic acid (n=24), linked, D-alanine substituted + 24 AMP + 24 H2O + 24 Diphosphate | cytosol | - | Unknown | -
anteisoheptadecanoyl-lipoteichoic acid synthesis (n=24), linked, N-acetylglucosamine substituted | Anteisoheptadecanoyllipoteichoic acid (n=24), linked, unsubstituted + 24 UDP-N-acetyl-alpha-D-glucosamine(2-) <=> Anteisoheptadecanoyllipoteichoic acid (n=24), linked, N-acetyl-D-glucosamine + 24 H+ + 24 UDP | cytosol | 2.7.8.- | Unknown | -
isotetradecanoyl-lipoteichoic acid synthesis (n=24), linked, unsubstituted | 24 CDPglycerol + Diglucosyl-1,2 diisotetradecanoylglycerol <=> 24 CMP + 24 H+ + Isotetradecanoyllipoteichoic acid (n=24), linked, unsubstituted | cytosol | 2.7.8.12 | g.2724.peg.859 | -
isopentadecanoyl-lipoteichoic acid synthesis (n=24), linked, unsubstituted | 24 CDPglycerol + Diglucosyl-1,2 diisopentadecanoylglycerol <=> 24 CMP + 24 H+ + Isopentadecanoyllipoteichoic acid (n=24), linked, unsubstituted | cytosol | 2.7.8.12 | g.2724.peg.859 | -
isohexadecanoyl-lipoteichoic acid synthesis (n=24), linked, unsubstituted | 24 CDPglycerol + Diglucosyl-1,2 diisohexadecanoylglycerol <=> 24 CMP + 24 H+ + Isohexadecanoyllipoteichoic acid (n=24), linked, unsubstituted | cytosol | 2.7.8.12 | g.2724.peg.859 | -
Minor teichoic acid synthesis (n=30) | H2O + 30 UDP-N-acetyl-D-galactosamine(2-) + 30 UDPglucose <=> minor teichoic acid (acetylgalactosamine glucose phosphate, n=30) + 30 UDP + 30 UMP | cytosol | - | Unknown | -

Subsystem: Cell wall biosynthesis